87541.3 (emmamglass/bacterialvaginosis_interactions): Alanine, aspartate and glutamate metabolism
Organism: Aerococcus christensenii
8 reactions and 10 genes.
The model file names no subsystems; reactions are grouped by the subsystem or pathway that their identifiers have in BiGG, VMH, KEGG or MetaCyc, so a group may be only a fragment of its pathway.
Gene identifiers with a prefix, such as lec:LGMK_02530, appear to be sequence matches in KEGG and can belong to other species.

reaction | equation | compartment | EC | gene rule | PMID
rxn30618_c: ASNN | L-Asparagine + H2O -> L-Aspartate + NH3 | cytosol | 3.5.1.1, 3.5.1.38 | lec:LGMK_02530 | -
rxn27717_c: ARGSS | ATP + L-Aspartate + Citrulline -> PPi + AMP + 2 H+ + L-Argininosuccinate | cytosol | 6.3.4.5 | acg:AWM71_03330 | -
rxn27716_c: 2-(Nomega-L-arginino)succinate arginine-lyase (fumarate-forming) | L-Argininosuccinate <-> L-Arginine + Fumarate | cytosol | 4.3.2.1 | acg:AWM71_03970 | -
rxn05984_c: L-Asparagine:2-oxo-acid aminotransferase | 2-Oxo acid + L-Asparagine <-> 2-Oxosuccinamate + L-Amino acid | cytosol | 2.6.1.14 | sang:SAIN_1004 | -
rxn32371_c: Glucosamine--Fructose-6-Phosphate Aminotransferase (Isomerizing) | L-Glutamine + D-fructose-6-phosphate <-> D-Glucosamine phosphate + L-Glutamate | cytosol | 2.6.1.16 | acg:AWM71_05150 | -
rxn27887_c: Glutamate Dehydrogenase 2 | H2O + NADP + L-Glutamate <-> NADPH + NH3 + 2-Oxoglutarate + H+ | cytosol | 1.4.1.3, 1.4.1.4 | acg:AWM71_07585 | -
rxn19836_c: Glutamate-Ammonia Ligase | ATP + NH3 + L-Glutamate -> ADP + Phosphate + L-Glutamine + H+ | cytosol | 6.3.1.2 | acg:AWM71_02135 | -
rxn30680_c: GLUN | H2O + L-Glutamine -> NH3 + L-Glutamate | cytosol | 3.5.1.2, 3.5.1.38, 6.3.5.4 | acg:AWM71_03455 or acg:AWM71_03450 or haxi:HAALTHF_04080n | -